SRR9205543.asm1 (Gibbons-Lab/2021_microbiome_course_data): Fatty Acid Degradation
Organism: an organism or community that the file does not name
5 reactions and 7 genes.
The model file names no subsystems; reactions are grouped by the subsystem or pathway that their identifiers have in BiGG, VMH, KEGG or MetaCyc, so a group may be only a fragment of its pathway.

1. Acyl-CoA dehydrogenase (butanoyl-CoA), EC 1.3.1.44, 1.3.1.9, 1.3.99.2
   Crotonoyl-CoA + H+ + Nicotinamide adenine dinucleotide - reduced => Butanoyl-CoA + Nicotinamide adenine dinucleotide  (cytosol)
   Genes: k141_26_29

2. Acyl-CoA dehydrogenase (hexanoyl-CoA), EC 1.3.1.44
   H+ + Trans-Hex-2-enoyl-CoA + Nicotinamide adenine dinucleotide - reduced <=> Hexanoyl-CoA (n-C6:0CoA) + Nicotinamide adenine dinucleotide  (cytosol)
   Genes: k141_26_29

3. Acyl-CoA dehydrogenase (octanoyl-CoA), EC 1.3.99.3
   Nicotinamide adenine dinucleotide + Octanoyl-CoA (n-C8:0CoA) <=> H+ + Nicotinamide adenine dinucleotide - reduced + Trans-Oct-2-enoyl-CoA  (cytosol)
   Genes: k141_26_29

4. Fatty acid  CoA ligase  tetradecanoate
   ATP + Coenzyme A + Tetradecanoate (n-C14:0) => AMP + Diphosphate + Tetradecanoyl-CoA (n-C14:0CoA)  (cytosol)
   Genes: k141_11_44 or k141_15_132 or k141_46_119 or k141_6_78 or k141_74_346 or k141_88_198

5. Acyl-CoA dehydrogenase (tetradecanoyl-CoA), EC 1.3.99.3
   Nicotinamide adenine dinucleotide + Tetradecanoyl-CoA (n-C14:0CoA) <=> H+ + Nicotinamide adenine dinucleotide - reduced + Trans-Tetradec-2-enoyl-CoA  (cytosol)
   Genes: k141_26_29